AGORA2 Klebsiella pneumoniae subsp pneumoniae ST258 K28BO: Beta-alanine metabolism
Organism: Klebsiella pneumoniae subsp pneumoniae ST258 K28BO
8 reactions and 29 genes.
Reactions are grouped by the subsystem they have in other AGORA2 strains.

- 4-Aminobutanal + Water + Nicotinamide adenine dinucleotide -> 4-Aminobutanoate + 2 proton + Nicotinamide adenine dinucleotide - reduced in the cytoplasm. Aminobutyraldehyde Dehydrogenase (EC 1.2.1.-, 1.2.1.19, 1.2.1.3), encoded by WP_004152003.1 or BN427_RS19415 or WP_004151568.1 or WP_004151035.1 or WP_004151779.1 or WP_004151810.1 or BN427_RS19220 or BN427_RS20250 or WP_002901243.1 or WP_002915818.1 or BN427_RS16125 or BN427_RS23395 or BN427_RS05065 or WP_002905425.1 or WP_002920570.1 or WP_002913227.1 or BN427_RS18970.
- 4-Aminobutanal + Water + Nicotinamide adenine dinucleotide phosphate <-> 4-Aminobutanoate + 2 proton + Nicotinamide adenine dinucleotide phosphate - reduced in the cytoplasm. 4-Aminobutyraldehyde:nad[c]+ oxidoreductase (EC 1.2.1.3), encoded by WP_002901243.1 or WP_002915818.1 or WP_004152003.1 or BN427_RS19415 or WP_004151568.1 or WP_004151035.1 or WP_004151779.1 or WP_004151810.1 or BN427_RS19220 or BN427_RS20250.
- L-aspartate + proton -> beta-alanine + Carbon dioxide in the cytoplasm. Aspartate 1-Decarboxylase (EC 4.1.1.11, 4.1.1.15), encoded by WP_002888834.1 or BN427_RS00955 or WP_002916576.1.
- Anserine + Water <-> 3-Methylhistidine + beta-alanine in the cytoplasm. beta-Alanyl-N(pai)-methyl-L-histidine hydrolase, encoded by WP_004152060.1.
- beta-Alanopine + Water + Nicotinamide adenine dinucleotide <-> beta-alanine + proton + Nicotinamide adenine dinucleotide - reduced + Pyruvate in the cytoplasm. N-(D-1-carboxyethyl)-beta-alanine:NAD+ oxidoreductase(beta-alanine-forming), encoded by WP_002888320.1 or BN427_RS26415 or WP_002894255.1 or BN427_RS10850.
- Water + N-Acetyl-beta-alanine <-> Acetate + beta-alanine in the cytoplasm. N-Acetyl-beta-alanine amidohydrolase, encoded by WP_002894747.1 or BN427_RS21310.
- beta-Alanyl-CoA <-> proton + Ammonium + acryloyl-CoA(4-) in the cytoplasm. beta-Alanyl-CoA cmmonia-lyase, encoded by WP_004146283.1 or BN427_RS06950.
- beta-Aminopropion aldehyde + Water + Nicotinamide adenine dinucleotide -> beta-alanine + 2 proton + Nicotinamide adenine dinucleotide - reduced in the cytoplasm. Beta-Aminopropion Aldehyde:NAD+ Oxidoreductase, encoded by WP_004151568.1 or WP_004152003.1 or BN427_RS19415 or BN427_RS19220 or BN427_RS20250 or WP_004151035.1 or WP_004151810.1 or WP_004151779.1 or WP_002915818.1 or WP_002901243.1 or BN427_RS18970.